# Sulfur relay system - Helicobacter pylori B8
KEGG pathway hpl04122
Organism: Helicobacter pylori B8 (Prokaryotes > Bacteria > Campylobacterota > Helicobacter)
Projected from a reference pathway through KEGG orthologs, so not all of it need apply to this organism.
Class: Genetic Information Processing > Folding, sorting and degradation

Interactions and regulation (reference wiring, genes placed by orthology)
moaD activates moaE.

Genes
nifS (HPB8_1346): cysteine desulfurase [K04487; EC 2.8.1.7]
trmU1 (HPB8_144): tRNA (5-methylaminomethyl-2-thiouridylate)-methyltransferase [K00566; EC 2.8.1.13]
trmU3 (HPB8_1612): tRNA (5-methylaminomethyl-2-thiouridylate)-methyltransferase [K00566; EC 2.8.1.13]
moaE (HPB8_1008): molybdenum cofactor biosynthesis protein E [K03635; EC 2.8.1.12]
moaA (HPB8_977): molybdenum cofactor biosynthesis protein A [K03639; EC 4.1.99.22]
moaD (HPB8_1009): molybdenum cofactor biosynthesis protein D [K03636]
moaC (HPB8_1006): molybdenum cofactor biosynthesis protein C [K03637; EC 4.6.1.17]
mog (HPB8_1007): molybdopterin biosynthesis protein Mog [K03831; EC 2.7.7.75]
